Cardiolipin Biosynthesis CL(i-14:0/a-13:0/i-14:0/a-13:0) (SMP0060975, PW061925)

Organism: Homo sapiens
Category: Disease

Reactions
1. NADH + Dihydroxyacetone phosphate + Hydrogen Ion => NAD + Glycerol 3-phosphate; enzyme: Glycerol-3-phosphate dehydrogenase [NAD(+)], cytoplasmic (GPD1)
2. Isotetradecanoyl-CoA + Glycerol 3-phosphate => Coenzyme A + LPA(i-14:0/0:0); enzyme: Glycerol-3-phosphate acyltransferase 1, mitochondrial (GPAM)
3. LPA(i-14:0/0:0) + Anteisotridecanoyl-CoA => Coenzyme A + PA(i-14:0/a-13:0); enzyme: 1-acyl-sn-glycerol-3-phosphate acyltransferase epsilon (AGPAT5)
4. Cytidine triphosphate + PA(i-14:0/a-13:0) => CDP-DG(i-14:0/a-13:0) + Pyrophosphate; enzyme: Phosphatidate cytidylyltransferase 2 (CDS2); EC 2.7.7.41
5. CDP-DG(i-14:0/a-13:0) + Glycerol 3-phosphate => Cytidine monophosphate + PGP(i-14:0/a-13:0); enzyme: CDP-diacylglycerol--glycerol-3-phosphate 3-phosphatidyltransferase, mitochondrial (PGS1); EC 2.7.8.5
6. Water + PGP(i-14:0/a-13:0) => PG(i-14:0/a-13:0) + Phosphate; enzyme: Phosphatidylglycerophosphatase and protein-tyrosine phosphatase 1 (PTPMT1)
7. CDP-DG(i-14:0/a-13:0) + PG(i-14:0/a-13:0) => Cytidine monophosphate + CL(i-14:0/a-13:0/i-14:0/a-13:0); enzyme: Cardiolipin synthase (CRLS1)

Linked pathways
Glycolysis via Dihydroxyacetone phosphate

Proteins
Phosphatidate cytidylyltransferase 2 (CDS2, O95674); Cardiolipin synthase (CRLS1, Q9UJA2); CDP-diacylglycerol--glycerol-3-phosphate 3-phosphatidyltransferase, mitochondrial (PGS1, Q32NB8); Glycerol-3-phosphate acyltransferase 1, mitochondrial (GPAM, Q9HCL2); Glycerol-3-phosphate dehydrogenase [NAD(+)], cytoplasmic (GPD1, P21695); Phosphatidylglycerophosphatase and protein-tyrosine phosphatase 1 (PTPMT1, Q8WUK0); 1-acyl-sn-glycerol-3-phosphate acyltransferase epsilon (AGPAT5, Q9NUQ2)

Metabolites
Anteisotridecanoyl-CoA; CDP-DG(i-14:0/a-13:0); CL(i-14:0/a-13:0/i-14:0/a-13:0); Coenzyme A; Cytidine monophosphate; Cytidine triphosphate; Dihydroxyacetone phosphate; Glycerol 3-phosphate; Hydrogen Ion; Isotetradecanoyl-CoA; LPA(i-14:0/0:0); NAD; NADH; PA(i-14:0/a-13:0); PG(i-14:0/a-13:0); PGP(i-14:0/a-13:0); Phosphate; Pyrophosphate; Water

Description
Cardiolipin (CL) is an important component of the inner mitochondrial membrane where it constitutes about 20% of the total lipid composition. It is essential for the optimal function of numerous enzymes that are involved in mitochondrial energy metabolism. (Wikipedia) Cardiolipin biosynthesis occurs mainly in the mitochondria, but there also exists an alternative synthesis route for CDP-diacylglycerol that takes place in the endoplasmic reticulum. This second route may supplement this pathway. All membrane-localized enzymes are coloured dark green in the image. First, dihydroxyacetone phosphate (or glycerone phosphate) from glycolysis is used by the cytosolic enzyme glycerol-3-phosphate dehydrogenase [NAD(+)] to synthesize sn-glycerol 3-phosphate. Second, the mitochondrial outer membrane enzyme glycerol-3-phosphate acyltransferase esterifies an acyl-group to the sn-1 position of sn-glycerol 3-phosphate to form 1-acyl-sn-glycerol 3-phosphate (lysophosphatidic acid or LPA). Third, the enzyme 1-acyl-sn-glycerol-3-phosphate acyltransferase converts LPA into phosphatidic acid (PA or 1,2-diacyl-sn-glycerol 3-phosphate) by esterifying an acyl-group to the sn-2 position of the glycerol backbone. PA is then transferred to the inner mitochondrial membrane to continue cardiolipin synthesis. Fourth, magnesium-dependent phosphatidate cytidylyltransferase catalyzes the conversion of PA into CDP-diacylglycerol. Fifth, CDP-diacylglycerol--glycerol-3-phosphate 3-phosphatidyltransferase synthesizes phosphatidylglycerophosphate (PGP). Sixth, phosphatidylglycerophosphatase and protein-tyrosine phosphatase dephosphorylates PGP to form phosphatidylglycerol (PG). Last, cardiolipin synthase catalyzes the synthesis of cardiolipin by transferring a phosphatidyl group from a second CDP-diacylglycerol to PG. It requires a divalent metal cation cofactor. Newly synthesized cardiolipins undergo remodeling, a process carried out by the enzyme tafazzin. A mutated tafazzin gene disrupts this post-synthetic remodeling and causes Barth syndrome (BTHS), an X-linked human disease (PMID: 16973164). BTHS patients seem to lack acyl specificity and consequently, many potential cardiolipin species can exist (PMID: 16226238).

References
PMID 16678169, PMID 21173190, PMID 22409430, PMID 18238778, PMID 16460752, PMID 24549054, PMID 7772607, PMID 14702039, PMID 17974005